A KEGG organism pathway
Organism: Ipomoea triloba (trilobed morning glory) (Eukaryotes > Plants > Eudicots > Morning-glory family)
Derived from the reference map by orthology, which does not show that the pathway is active here.

Reaction sequence 1
(1) Acetyl-[acyl-carrier protein] + Malonyl-[acyl-carrier protein] => Acetoacetyl-[acp]. Acetyl-[acyl-carrier protein] + Malonyl-[acyl-carrier protein] <=> Acetoacetyl-[acp] + CO2 + Acyl-carrier protein (R04355, EC 2.3.1.179). Catalysed by 3-oxoacyl-[acyl-carrier-protein] synthase II: 115995644, 115997338, 115999805, 116000088, 116007361, 116022770, 116024855, 116028523, 116032806, 116032868.
(2) Acetoacetyl-[acp] => (3R)-3-Hydroxybutanoyl-[acyl-carrier protein]. (3R)-3-Hydroxybutanoyl-[acyl-carrier protein] + NADP+ <=> Acetoacetyl-[acp] + NADPH + H+ (R04533, EC 1.1.1.100). Catalysed by 3-oxoacyl-[acyl-carrier protein] reductase: 116011767, 116028298, 116028774, 116032828.
(3) (3R)-3-Hydroxybutanoyl-[acyl-carrier protein] => But-2-enoyl-[acyl-carrier protein]. (3R)-3-Hydroxybutanoyl-[acyl-carrier protein] <=> But-2-enoyl-[acyl-carrier protein] + H2O (R04428, EC 4.2.1.59). Catalysed by 3-hydroxyacyl-[acyl-carrier-protein] dehydratase: 116028634.
(4) But-2-enoyl-[acyl-carrier protein] => Butyryl-[acp]. Butyryl-[acp] + NAD+ <=> But-2-enoyl-[acyl-carrier protein] + NADH + H+ (R04429, EC 1.3.1.9). Catalysed by enoyl-[acyl-carrier protein] reductase I: 116004396, 116006824. Alternatively: Butyryl-[acp] + NADP+ <=> But-2-enoyl-[acyl-carrier protein] + NADPH + H+ (R04430, EC 1.3.1.10, 1.3.1.-). Catalysed by enoyl-[acyl-carrier protein] reductase I: 116004396, 116006824; mitochondrial enoyl-[acyl-carrier protein] reductase / trans-2-enoyl-CoA reductase: 116015431.
(5) Butyryl-[acp] + Malonyl-[acyl-carrier protein] => 3-Oxohexanoyl-[acp]. Butyryl-[acp] + Malonyl-[acyl-carrier protein] <=> 3-Oxohexanoyl-[acp] + CO2 + Acyl-carrier protein (R04952, EC 2.3.1.179). Catalysed by 3-oxoacyl-[acyl-carrier-protein] synthase II: 115995644, 115997338, 115999805, 116000088, 116007361, 116022770, 116024855, 116028523, 116032806, 116032868.
(6) 3-Oxohexanoyl-[acp] => (3R)-3-Hydroxyhexanoyl-[acyl-carrier protein]. (3R)-3-Hydroxyhexanoyl-[acyl-carrier protein] + NADP+ <=> 3-Oxohexanoyl-[acp] + NADPH + H+ (R04953, EC 1.1.1.100). Catalysed by 3-oxoacyl-[acyl-carrier protein] reductase: 116011767, 116028298, 116028774, 116032828.
(7) (3R)-3-Hydroxyhexanoyl-[acyl-carrier protein] => trans-Hex-2-enoyl-[acp]. (3R)-3-Hydroxyhexanoyl-[acyl-carrier protein] <=> trans-Hex-2-enoyl-[acp] + H2O (R04954, EC 4.2.1.59). Catalysed by 3-hydroxyacyl-[acyl-carrier-protein] dehydratase: 116028634.
(8) trans-Hex-2-enoyl-[acp] => Hexanoyl-[acp]. Hexanoyl-[acp] + NAD+ <=> trans-Hex-2-enoyl-[acp] + NADH + H+ (R04955, EC 1.3.1.9). Catalysed by enoyl-[acyl-carrier protein] reductase I: 116004396, 116006824. Alternatively: Hexanoyl-[acp] + NADP+ <=> trans-Hex-2-enoyl-[acp] + NADPH + H+ (R04956, EC 1.3.1.10, 1.3.1.-). Catalysed by enoyl-[acyl-carrier protein] reductase I: 116004396, 116006824; mitochondrial enoyl-[acyl-carrier protein] reductase / trans-2-enoyl-CoA reductase: 116015431.
(9) Hexanoyl-[acp] + Malonyl-[acyl-carrier protein] => 3-Oxooctanoyl-[acp]. Hexanoyl-[acp] + Malonyl-[acyl-carrier protein] <=> 3-Oxooctanoyl-[acp] + CO2 + Acyl-carrier protein (R04957, EC 2.3.1.179). Catalysed by 3-oxoacyl-[acyl-carrier-protein] synthase II: 115995644, 115997338, 115999805, 116000088, 116007361, 116022770, 116024855, 116028523, 116032806, 116032868.
(10) 3-Oxooctanoyl-[acp] => (3R)-3-Hydroxyoctanoyl-[acyl-carrier protein]. (3R)-3-Hydroxyoctanoyl-[acyl-carrier protein] + NADP+ <=> 3-Oxooctanoyl-[acp] + NADPH + H+ (R04536, EC 1.1.1.100). Catalysed by 3-oxoacyl-[acyl-carrier protein] reductase: 116011767, 116028298, 116028774, 116032828.
(11) (3R)-3-Hydroxyoctanoyl-[acyl-carrier protein] => trans-Oct-2-enoyl-[acp]. (3R)-3-Hydroxyoctanoyl-[acyl-carrier protein] <=> trans-Oct-2-enoyl-[acp] + H2O (R04537, EC 4.2.1.59). Catalysed by 3-hydroxyacyl-[acyl-carrier-protein] dehydratase: 116028634.
(12) trans-Oct-2-enoyl-[acp] => Octanoyl-[acp]. Octanoyl-[acp] + NAD+ <=> trans-Oct-2-enoyl-[acp] + NADH + H+ (R04958, EC 1.3.1.9). Catalysed by enoyl-[acyl-carrier protein] reductase I: 116004396, 116006824. Alternatively: Octanoyl-[acp] + NADP+ <=> trans-Oct-2-enoyl-[acp] + NADPH + H+ (R04959, EC 1.3.1.10, 1.3.1.-). Catalysed by enoyl-[acyl-carrier protein] reductase I: 116004396, 116006824; mitochondrial enoyl-[acyl-carrier protein] reductase / trans-2-enoyl-CoA reductase: 116015431.
(13) Octanoyl-[acp] + Malonyl-[acyl-carrier protein] => 3-Oxodecanoyl-[acp]. Octanoyl-[acp] + Malonyl-[acyl-carrier protein] <=> 3-Oxodecanoyl-[acp] + CO2 + Acyl-carrier protein (R04960, EC 2.3.1.179). Catalysed by 3-oxoacyl-[acyl-carrier-protein] synthase II: 115995644, 115997338, 115999805, 116000088, 116007361, 116022770, 116024855, 116028523, 116032806, 116032868.
(14) 3-Oxodecanoyl-[acp] => (3R)-3-Hydroxydecanoyl-[acyl-carrier protein]. (3R)-3-Hydroxydecanoyl-[acyl-carrier protein] + NADP+ <=> 3-Oxodecanoyl-[acp] + NADPH (R04534, EC 1.1.1.100). Catalysed by 3-oxoacyl-[acyl-carrier protein] reductase: 116011767, 116028298, 116028774, 116032828.
(15) (3R)-3-Hydroxydecanoyl-[acyl-carrier protein] => trans-Dec-2-enoyl-[acp]. (3R)-3-Hydroxydecanoyl-[acyl-carrier protein] <=> trans-Dec-2-enoyl-[acp] + H2O (R04535, EC 4.2.1.59). Catalysed by 3-hydroxyacyl-[acyl-carrier-protein] dehydratase: 116028634.
(16) trans-Dec-2-enoyl-[acp] => Decanoyl-[acp]. Decanoyl-[acp] + NAD+ <=> trans-Dec-2-enoyl-[acp] + NADH + H+ (R04961, EC 1.3.1.9). Catalysed by enoyl-[acyl-carrier protein] reductase I: 116004396, 116006824. Alternatively: Decanoyl-[acp] + NADP+ <=> trans-Dec-2-enoyl-[acp] + NADPH + H+ (R04962, EC 1.3.1.10, 1.3.1.-). Catalysed by enoyl-[acyl-carrier protein] reductase I: 116004396, 116006824; mitochondrial enoyl-[acyl-carrier protein] reductase / trans-2-enoyl-CoA reductase: 116015431.
(17) Decanoyl-[acp] + Malonyl-[acyl-carrier protein] => 3-Oxododecanoyl-[acp]. Decanoyl-[acp] + Malonyl-[acyl-carrier protein] <=> 3-Oxododecanoyl-[acp] + CO2 + Acyl-carrier protein (R04963, EC 2.3.1.179). Catalysed by 3-oxoacyl-[acyl-carrier-protein] synthase II: 115995644, 115997338, 115999805, 116000088, 116007361, 116022770, 116024855, 116028523, 116032806, 116032868.
(18) 3-Oxododecanoyl-[acp] => (3R)-3-Hydroxydodecanoyl-[acyl-carrier protein]. (3R)-3-Hydroxydodecanoyl-[acyl-carrier protein] + NADP+ <=> 3-Oxododecanoyl-[acp] + NADPH + H+ (R04964, EC 1.1.1.100). Catalysed by 3-oxoacyl-[acyl-carrier protein] reductase: 116011767, 116028298, 116028774, 116032828.
(19) (3R)-3-Hydroxydodecanoyl-[acyl-carrier protein] => trans-Dodec-2-enoyl-[acp]. (3R)-3-Hydroxydodecanoyl-[acyl-carrier protein] <=> trans-Dodec-2-enoyl-[acp] + H2O (R04965, EC 4.2.1.59). Catalysed by 3-hydroxyacyl-[acyl-carrier-protein] dehydratase: 116028634.
(20) trans-Dodec-2-enoyl-[acp] => Dodecanoyl-[acyl-carrier protein]. Dodecanoyl-[acyl-carrier protein] + NAD+ <=> trans-Dodec-2-enoyl-[acp] + NADH + H+ (R04724, EC 1.3.1.9). Catalysed by enoyl-[acyl-carrier protein] reductase I: 116004396, 116006824. Alternatively: Dodecanoyl-[acyl-carrier protein] + NADP+ <=> trans-Dodec-2-enoyl-[acp] + NADPH + H+ (R04725, EC 1.3.1.10, 1.3.1.-). Catalysed by enoyl-[acyl-carrier protein] reductase I: 116004396, 116006824; mitochondrial enoyl-[acyl-carrier protein] reductase / trans-2-enoyl-CoA reductase: 116015431.
(21) Dodecanoyl-[acyl-carrier protein] + Malonyl-[acyl-carrier protein] => 3-Oxotetradecanoyl-[acp]. Dodecanoyl-[acyl-carrier protein] + Malonyl-[acyl-carrier protein] <=> 3-Oxotetradecanoyl-[acp] + CO2 + Acyl-carrier protein (R04726, EC 2.3.1.179). Catalysed by 3-oxoacyl-[acyl-carrier-protein] synthase II: 115995644, 115997338, 115999805, 116000088, 116007361, 116022770, 116024855, 116028523, 116032806, 116032868.
(22) 3-Oxotetradecanoyl-[acp] => (3R)-3-Hydroxytetradecanoyl-[acyl-carrier protein]. (3R)-3-Hydroxytetradecanoyl-[acyl-carrier protein] + NADP+ <=> 3-Oxotetradecanoyl-[acp] + NADPH + H+ (R04566, EC 1.1.1.100). Catalysed by 3-oxoacyl-[acyl-carrier protein] reductase: 116011767, 116028298, 116028774, 116032828.
(23) (3R)-3-Hydroxytetradecanoyl-[acyl-carrier protein] => trans-Tetradec-2-enoyl-[acp]. (3R)-3-Hydroxytetradecanoyl-[acyl-carrier protein] <=> trans-Tetradec-2-enoyl-[acp] + H2O (R04568, EC 4.2.1.59). Catalysed by 3-hydroxyacyl-[acyl-carrier-protein] dehydratase: 116028634.
(24) trans-Tetradec-2-enoyl-[acp] => Tetradecanoyl-[acp]. Tetradecanoyl-[acp] + NAD+ <=> trans-Tetradec-2-enoyl-[acp] + NADH + H+ (R04966, EC 1.3.1.9). Catalysed by enoyl-[acyl-carrier protein] reductase I: 116004396, 116006824. Alternatively: Tetradecanoyl-[acp] + NADP+ <=> trans-Tetradec-2-enoyl-[acp] + NADPH + H+ (R04967, EC 1.3.1.10, 1.3.1.-). Catalysed by enoyl-[acyl-carrier protein] reductase I: 116004396, 116006824; mitochondrial enoyl-[acyl-carrier protein] reductase / trans-2-enoyl-CoA reductase: 116015431.
(25) Tetradecanoyl-[acp] + Malonyl-[acyl-carrier protein] => 3-Oxohexadecanoyl-[acp]. Tetradecanoyl-[acp] + Malonyl-[acyl-carrier protein] <=> 3-Oxohexadecanoyl-[acp] + CO2 + Acyl-carrier protein (R04968, EC 2.3.1.179). Catalysed by 3-oxoacyl-[acyl-carrier-protein] synthase II: 115995644, 115997338, 115999805, 116000088, 116007361, 116022770, 116024855, 116028523, 116032806, 116032868.
(26) 3-Oxohexadecanoyl-[acp] => (3R)-3-Hydroxypalmitoyl-[acyl-carrier protein]. (3R)-3-Hydroxypalmitoyl-[acyl-carrier protein] + NADP+ <=> 3-Oxohexadecanoyl-[acp] + NADPH + H+ (R04543, EC 1.1.1.100). Catalysed by 3-oxoacyl-[acyl-carrier protein] reductase: 116011767, 116028298, 116028774, 116032828.
(27) (3R)-3-Hydroxypalmitoyl-[acyl-carrier protein] => trans-Hexadec-2-enoyl-[acp]. (3R)-3-Hydroxypalmitoyl-[acyl-carrier protein] <=> trans-Hexadec-2-enoyl-[acp] + H2O (R04544, EC 4.2.1.59). Catalysed by 3-hydroxyacyl-[acyl-carrier-protein] dehydratase: 116028634.
(28) trans-Hexadec-2-enoyl-[acp] => Hexadecanoyl-[acp]. Hexadecanoyl-[acp] + NAD+ <=> trans-Hexadec-2-enoyl-[acp] + NADH + H+ (R04969, EC 1.3.1.9). Catalysed by enoyl-[acyl-carrier protein] reductase I: 116004396, 116006824. Alternatively: Hexadecanoyl-[acp] + NADP+ <=> trans-Hexadec-2-enoyl-[acp] + NADPH + H+ (R04970, EC 1.3.1.10, 1.3.1.-). Catalysed by enoyl-[acyl-carrier protein] reductase I: 116004396, 116006824; mitochondrial enoyl-[acyl-carrier protein] reductase / trans-2-enoyl-CoA reductase: 116015431.

Reaction sequence 2
(1) Palmitoyl-CoA => trans-Hexadec-2-enoyl-CoA. Palmitoyl-CoA + FAD <=> trans-Hexadec-2-enoyl-CoA + FADH2 (R01279, EC 1.3.3.6, 1.3.8.7). Catalysed by acyl-CoA oxidase: 115998716, 116007505, 116009892, 116010322, 116013420, 116013746, 116025138, 116025172, 116027515, 116030062; acyl-CoA dehydrogenase: 115996726.
(2) trans-Hexadec-2-enoyl-CoA <=> (S)-3-Hydroxyhexadecanoyl-CoA. (S)-3-Hydroxyhexadecanoyl-CoA <=> trans-Hexadec-2-enoyl-CoA + H2O (R04738, EC 4.2.1.17). Catalysed by enoyl-CoA hydratase: 116016336; enoyl-CoA hydratase/3-hydroxyacyl-CoA dehydrogenase: 115999262, 116006198, 116007123, 116007124, 116016572, 116031040.
(3) (S)-3-Hydroxyhexadecanoyl-CoA <=> 3-Oxopalmitoyl-CoA. (S)-3-Hydroxyhexadecanoyl-CoA + NAD+ <=> 3-Oxopalmitoyl-CoA + NADH + H+ (R04737, EC 1.1.1.211, 1.1.1.35). Catalysed by enoyl-CoA hydratase/3-hydroxyacyl-CoA dehydrogenase: 115999262, 116006198, 116007123, 116007124, 116016572, 116031040.
(4) 3-Oxopalmitoyl-CoA <=> Tetradecanoyl-CoA + Acetyl-CoA. Tetradecanoyl-CoA + Acetyl-CoA <=> CoA + 3-Oxopalmitoyl-CoA (R03991, EC 2.3.1.16). Catalysed by acetyl-CoA acyltransferase 1: 116002500, 116016926.
(5) Tetradecanoyl-CoA => trans-Tetradec-2-enoyl-CoA. Tetradecanoyl-CoA + FAD <=> trans-Tetradec-2-enoyl-CoA + FADH2 (R03990, EC 1.3.3.6, 1.3.8.7). Catalysed by acyl-CoA oxidase: 115998716, 116007505, 116009892, 116010322, 116013420, 116013746, 116025138, 116025172, 116027515, 116030062; acyl-CoA dehydrogenase: 115996726.
(6) trans-Tetradec-2-enoyl-CoA <=> (S)-3-Hydroxytetradecanoyl-CoA. (S)-3-Hydroxytetradecanoyl-CoA <=> trans-Tetradec-2-enoyl-CoA + H2O (R04740, EC 4.2.1.17). Catalysed by enoyl-CoA hydratase: 116016336; enoyl-CoA hydratase/3-hydroxyacyl-CoA dehydrogenase: 115999262, 116006198, 116007123, 116007124, 116016572, 116031040.
(7) (S)-3-Hydroxytetradecanoyl-CoA <=> 3-Oxotetradecanoyl-CoA. (S)-3-Hydroxytetradecanoyl-CoA + NAD+ <=> 3-Oxotetradecanoyl-CoA + NADH (R04739, EC 1.1.1.211, 1.1.1.35). Catalysed by enoyl-CoA hydratase/3-hydroxyacyl-CoA dehydrogenase: 115999262, 116006198, 116007123, 116007124, 116016572, 116031040.
(8) 3-Oxotetradecanoyl-CoA <=> Lauroyl-CoA + Acetyl-CoA. Lauroyl-CoA + Acetyl-CoA <=> CoA + 3-Oxotetradecanoyl-CoA (R03858, EC 2.3.1.16). Catalysed by acetyl-CoA acyltransferase 1: 116002500, 116016926.
(9) Lauroyl-CoA => 2-trans-Dodecenoyl-CoA. Lauroyl-CoA + FAD <=> 2-trans-Dodecenoyl-CoA + FADH2 (R03857, EC 1.3.3.6, 1.3.8.7). Catalysed by acyl-CoA oxidase: 115998716, 116007505, 116009892, 116010322, 116013420, 116013746, 116025138, 116025172, 116027515, 116030062; acyl-CoA dehydrogenase: 115996726.
(10) 2-trans-Dodecenoyl-CoA <=> (S)-3-Hydroxydodecanoyl-CoA. (S)-3-Hydroxydodecanoyl-CoA <=> 2-trans-Dodecenoyl-CoA + H2O (R04170, EC 4.2.1.17). Catalysed by enoyl-CoA hydratase: 116016336; enoyl-CoA hydratase/3-hydroxyacyl-CoA dehydrogenase: 115999262, 116006198, 116007123, 116007124, 116016572, 116031040.
(11) (S)-3-Hydroxydodecanoyl-CoA <=> 3-Oxododecanoyl-CoA. (S)-3-Hydroxydodecanoyl-CoA + NAD+ <=> 3-Oxododecanoyl-CoA + NADH + H+ (R04741, EC 1.1.1.211, 1.1.1.35). Catalysed by enoyl-CoA hydratase/3-hydroxyacyl-CoA dehydrogenase: 115999262, 116006198, 116007123, 116007124, 116016572, 116031040.
(12) 3-Oxododecanoyl-CoA <=> Decanoyl-CoA + Acetyl-CoA. Decanoyl-CoA + Acetyl-CoA <=> CoA + 3-Oxododecanoyl-CoA (R04742, EC 2.3.1.16). Catalysed by acetyl-CoA acyltransferase 1: 116002500, 116016926.
(13) Decanoyl-CoA => trans-Dec-2-enoyl-CoA. Decanoyl-CoA + FAD <=> trans-Dec-2-enoyl-CoA + FADH2 (R04754, EC 1.3.3.6, 1.3.8.7). Catalysed by acyl-CoA oxidase: 115998716, 116007505, 116009892, 116010322, 116013420, 116013746, 116025138, 116025172, 116027515, 116030062; acyl-CoA dehydrogenase: 115996726.
(14) trans-Dec-2-enoyl-CoA <=> (S)-Hydroxydecanoyl-CoA. (S)-Hydroxydecanoyl-CoA <=> trans-Dec-2-enoyl-CoA + H2O (R04744, EC 4.2.1.17). Catalysed by enoyl-CoA hydratase: 116016336; enoyl-CoA hydratase/3-hydroxyacyl-CoA dehydrogenase: 115999262, 116006198, 116007123, 116007124, 116016572, 116031040.
(15) (S)-Hydroxydecanoyl-CoA <=> 3-Oxodecanoyl-CoA. (S)-Hydroxydecanoyl-CoA + NAD+ <=> 3-Oxodecanoyl-CoA + NADH + H+ (R04743, EC 1.1.1.211, 1.1.1.35). Catalysed by enoyl-CoA hydratase/3-hydroxyacyl-CoA dehydrogenase: 115999262, 116006198, 116007123, 116007124, 116016572, 116031040.
(16) 3-Oxodecanoyl-CoA <=> Octanoyl-CoA + Acetyl-CoA. Octanoyl-CoA + Acetyl-CoA <=> CoA + 3-Oxodecanoyl-CoA (R03778, EC 2.3.1.16). Catalysed by acetyl-CoA acyltransferase 1: 116002500, 116016926.
(17) Octanoyl-CoA => trans-Oct-2-enoyl-CoA. Octanoyl-CoA + FAD <=> trans-Oct-2-enoyl-CoA + FADH2 (R03777, EC 1.3.3.6, 1.3.8.7). Catalysed by acyl-CoA oxidase: 115998716, 116007505, 116009892, 116010322, 116013420, 116013746, 116025138, 116025172, 116027515, 116030062; acyl-CoA dehydrogenase: 115996726.
(18) trans-Oct-2-enoyl-CoA <=> (S)-3-Hydroxyoctanoyl-CoA. (S)-3-Hydroxyoctanoyl-CoA <=> trans-Oct-2-enoyl-CoA + H2O (R04746, EC 4.2.1.17). Catalysed by enoyl-CoA hydratase: 116016336; enoyl-CoA hydratase/3-hydroxyacyl-CoA dehydrogenase: 115999262, 116006198, 116007123, 116007124, 116016572, 116031040.
(19) (S)-3-Hydroxyoctanoyl-CoA <=> 3-Oxooctanoyl-CoA. (S)-3-Hydroxyoctanoyl-CoA + NAD+ <=> 3-Oxooctanoyl-CoA + NADH + H+ (R04745, EC 1.1.1.211, 1.1.1.35). Catalysed by enoyl-CoA hydratase/3-hydroxyacyl-CoA dehydrogenase: 115999262, 116006198, 116007123, 116007124, 116016572, 116031040.
(20) 3-Oxooctanoyl-CoA <=> Hexanoyl-CoA + Acetyl-CoA. Hexanoyl-CoA + Acetyl-CoA <=> CoA + 3-Oxooctanoyl-CoA (R04747, EC 2.3.1.16). Catalysed by acetyl-CoA acyltransferase 1: 116002500, 116016926.
(21) Hexanoyl-CoA => trans-Hex-2-enoyl-CoA. Hexanoyl-CoA + FAD <=> trans-Hex-2-enoyl-CoA + FADH2 (R04751, EC 1.3.3.6, 1.3.8.7). Catalysed by acyl-CoA oxidase: 115998716, 116007505, 116009892, 116010322, 116013420, 116013746, 116025138, 116025172, 116027515, 116030062; acyl-CoA dehydrogenase: 115996726.
(22) trans-Hex-2-enoyl-CoA <=> (S)-Hydroxyhexanoyl-CoA. (S)-Hydroxyhexanoyl-CoA <=> trans-Hex-2-enoyl-CoA + H2O (R04749, EC 4.2.1.17). Catalysed by enoyl-CoA hydratase: 116016336; enoyl-CoA hydratase/3-hydroxyacyl-CoA dehydrogenase: 115999262, 116006198, 116007123, 116007124, 116016572, 116031040.
(23) (S)-Hydroxyhexanoyl-CoA <=> 3-Oxohexanoyl-CoA. (S)-Hydroxyhexanoyl-CoA + NAD+ <=> 3-Oxohexanoyl-CoA + NADH + H+ (R04748, EC 1.1.1.211, 1.1.1.35). Catalysed by enoyl-CoA hydratase/3-hydroxyacyl-CoA dehydrogenase: 115999262, 116006198, 116007123, 116007124, 116016572, 116031040.
(24) 3-Oxohexanoyl-CoA <=> Butanoyl-CoA + Acetyl-CoA. Acetyl-CoA + Butanoyl-CoA <=> CoA + 3-Oxohexanoyl-CoA (R01177, EC 2.3.1.16, 2.3.1.9). Catalysed by acetyl-CoA C-acetyltransferase: 115996356, 116006403, 116030936; acetyl-CoA acyltransferase 1: 116002500, 116016926.
(25) Butanoyl-CoA <=> Crotonoyl-CoA. Butanoyl-CoA + FAD <=> FADH2 + Crotonoyl-CoA (R01175, EC 1.3.3.6, 1.3.8.7). Catalysed by acyl-CoA oxidase: 115998716, 116007505, 116009892, 116010322, 116013420, 116013746, 116025138, 116025172, 116027515, 116030062; acyl-CoA dehydrogenase: 115996726.
(26) Crotonoyl-CoA <=> (S)-3-Hydroxybutanoyl-CoA. (S)-3-Hydroxybutanoyl-CoA <=> Crotonoyl-CoA + H2O (R03026, EC 4.2.1.17). Catalysed by enoyl-CoA hydratase: 116016336; enoyl-CoA hydratase/3-hydroxyacyl-CoA dehydrogenase: 115999262, 116006198, 116007123, 116007124, 116016572, 116031040.
(27) (S)-3-Hydroxybutanoyl-CoA <=> Acetoacetyl-CoA. (S)-3-Hydroxybutanoyl-CoA + NAD+ <=> Acetoacetyl-CoA + NADH + H+ (R01975, EC 1.1.1.35). Catalysed by enoyl-CoA hydratase/3-hydroxyacyl-CoA dehydrogenase: 115999262, 116006198, 116007123, 116007124, 116016572, 116031040.
(28) Acetoacetyl-CoA <=> Acetyl-CoA. 2 Acetyl-CoA <=> CoA + Acetoacetyl-CoA (R00238, EC 2.3.1.16, 2.3.1.9). Catalysed by acetyl-CoA C-acetyltransferase: 115996356, 116006403, 116030936; acetyl-CoA acyltransferase 1: 116002500, 116016926.

Reaction sequence 3 (genes listed for only part of it)
(1) Acetyl-CoA => Malonyl-CoA. ATP + Acetyl-CoA + HCO3- <=> ADP + Orthophosphate + Malonyl-CoA (R00742, EC 6.4.1.2). Catalysed by acetyl-CoA carboxylase, biotin carboxylase subunit: 115997120; acetyl-CoA carboxylase carboxyl transferase subunit alpha: 115998979, 115998980; acetyl-CoA carboxylase carboxyl transferase subunit beta: accD (36951162); acetyl-CoA carboxylase biotin carboxyl carrier protein: 116003813, 116010695, 116022027; acetyl-CoA carboxylase / biotin carboxylase 1: 116022366.
(2) Malonyl-CoA => Malonyl-[acyl-carrier protein]. Malonyl-CoA + Acyl-carrier protein <=> CoA + Malonyl-[acyl-carrier protein] (R01626, EC 2.3.1.39). Catalysed by [acyl-carrier-protein] S-malonyltransferase: 116016863.
(3) From the substrate of step 1: Acetyl-CoA => Acetyl-[acyl-carrier protein]. Reaction R01624. No gene is listed for this step.
(4) Acetyl-[acyl-carrier protein] + Malonyl-[acyl-carrier protein] => Acetoacetyl-[acp]. Reaction R04355 (115995644, 115997338, 115999805, 116000088, 116007361, 116022770, 116024855, 116028523, 116032806, 116032868), as in step 1 of reaction sequence 1.
- Alternative to steps 3-4: Acetyl-CoA + Malonyl-[acyl-carrier protein] => Acetoacetyl-[acp]. Acetyl-CoA + Malonyl-[acyl-carrier protein] <=> Acetoacetyl-[acp] + CoA + CO2 (R10707, EC 2.3.1.180). Catalysed by 3-oxoacyl-[acyl-carrier-protein] synthase III: 116012274, 116028317.

Reaction sequence 4 (genes listed for only part of it)
(1) (6Z,9Z,12Z,15Z,18Z,21Z)-Tetracosahexaenoyl-CoA => (2E,6Z,9Z,12Z,15Z,18Z,21Z)-Tetracosaheptaenoyl-CoA. (6Z,9Z,12Z,15Z,18Z,21Z)-Tetracosahexaenoyl-CoA + Oxygen <=> (2E,6Z,9Z,12Z,15Z,18Z,21Z)-Tetracosaheptaenoyl-CoA + Hydrogen peroxide (R07934, EC 1.3.3.6). Catalysed by acyl-CoA oxidase: 115998716, 116007505, 116009892, 116010322, 116013420, 116013746, 116025138, 116025172, 116027515, 116030062.
(2) (2E,6Z,9Z,12Z,15Z,18Z,21Z)-Tetracosaheptaenoyl-CoA => (3R,6Z,9Z,12Z,15Z,18Z,21Z)-3-Hydroxytetracosahexaenoyl-CoA. Reaction R07935. No gene is listed for this step.
(3) (3R,6Z,9Z,12Z,15Z,18Z,21Z)-3-Hydroxytetracosahexaenoyl-CoA => (6Z,9Z,12Z,15Z,18Z,21Z)-3-Oxotetracosahexaenoyl-CoA. Reaction R07936. No gene is listed for this step.
(4) (6Z,9Z,12Z,15Z,18Z,21Z)-3-Oxotetracosahexaenoyl-CoA => (4Z,7Z,10Z,13Z,16Z,19Z)-Docosahexaenoyl-CoA. (4Z,7Z,10Z,13Z,16Z,19Z)-Docosahexaenoyl-CoA + Acetyl-CoA <=> CoA + (6Z,9Z,12Z,15Z,18Z,21Z)-3-Oxotetracosahexaenoyl-CoA (R07937, EC 2.3.1.16). Catalysed by acetyl-CoA acyltransferase 1: 116002500, 116016926.
(5) New starting compound: (6Z,9Z,12Z,15Z,18Z)-Tetracosapentaenoyl-CoA => (2E,6Z,9Z,12Z,15Z,18Z)-Tetracosahexaenoyl-CoA. (6Z,9Z,12Z,15Z,18Z)-Tetracosapentaenoyl-CoA + Oxygen <=> (2E,6Z,9Z,12Z,15Z,18Z)-Tetracosahexaenoyl-CoA + Hydrogen peroxide (R07950, EC 1.3.3.6). Catalysed by acyl-CoA oxidase: 115998716, 116007505, 116009892, 116010322, 116013420, 116013746, 116025138, 116025172, 116027515, 116030062.
(6) (2E,6Z,9Z,12Z,15Z,18Z)-Tetracosahexaenoyl-CoA => (3R,6Z,9Z,12Z,15Z,18Z)-3-Hydroxytetracosapentaenoyl-CoA. Reaction R07951. No gene is listed for this step.
(7) (3R,6Z,9Z,12Z,15Z,18Z)-3-Hydroxytetracosapentaenoyl-CoA => (6Z,9Z,12Z,15Z,18Z)-3-Oxotetracosapentaenoyl-CoA. Reaction R07952. No gene is listed for this step.
(8) (6Z,9Z,12Z,15Z,18Z)-3-Oxotetracosapentaenoyl-CoA => (4Z,7Z,10Z,13Z,16Z)-Docosapentaenoyl-CoA. (4Z,7Z,10Z,13Z,16Z)-Docosapentaenoyl-CoA + Acetyl-CoA <=> CoA + (6Z,9Z,12Z,15Z,18Z)-3-Oxotetracosapentaenoyl-CoA (R07953, EC 2.3.1.16). Catalysed by acetyl-CoA acyltransferase 1: 116002500, 116016926.

Further reactions
- trans-Hex-2-enoyl-CoA => Hexanoyl-CoA. trans-Hex-2-enoyl-CoA + NADPH + H+ <=> Hexanoyl-CoA + NADP+ (R06985, EC 1.3.1.38). Catalysed by mitochondrial enoyl-[acyl-carrier protein] reductase / trans-2-enoyl-CoA reductase: 116015431.
- trans-Oct-2-enoyl-CoA => Octanoyl-CoA. Octanoyl-CoA + NADP+ <=> trans-Oct-2-enoyl-CoA + NADPH + H+ (R03776, EC 1.3.1.38). Catalysed by mitochondrial enoyl-[acyl-carrier protein] reductase / trans-2-enoyl-CoA reductase: 116015431.
- trans-Dec-2-enoyl-CoA => Decanoyl-CoA. Decanoyl-CoA + NADP+ <=> trans-Dec-2-enoyl-CoA + NADPH + H+ (R04753, EC 1.3.1.38). Catalysed by mitochondrial enoyl-[acyl-carrier protein] reductase / trans-2-enoyl-CoA reductase: 116015431.
- 2-trans-Dodecenoyl-CoA => Lauroyl-CoA. Lauroyl-CoA + NADP+ <=> 2-trans-Dodecenoyl-CoA + NADPH + H+ (R03856, EC 1.3.1.38). Catalysed by mitochondrial enoyl-[acyl-carrier protein] reductase / trans-2-enoyl-CoA reductase: 116015431.
- trans-Tetradec-2-enoyl-CoA => Tetradecanoyl-CoA. Tetradecanoyl-CoA + NADP+ <=> trans-Tetradec-2-enoyl-CoA + NADPH + H+ (R03989, EC 1.3.1.38). Catalysed by mitochondrial enoyl-[acyl-carrier protein] reductase / trans-2-enoyl-CoA reductase: 116015431.
- trans-Hexadec-2-enoyl-CoA => Palmitoyl-CoA. Palmitoyl-CoA + NADP+ <=> trans-Hexadec-2-enoyl-CoA + NADPH + H+ (R01278, EC 1.3.1.38). Catalysed by mitochondrial enoyl-[acyl-carrier protein] reductase / trans-2-enoyl-CoA reductase: 116015431.
- Hexadecanoic acid => Palmitoyl-CoA. ATP + Hexadecanoic acid + CoA <=> AMP + Palmitoyl-CoA + Diphosphate (R01280, EC 6.2.1.3). Catalysed by long-chain-fatty-acid---CoA ligase: 116001933, 116007172, 116011167, 116016870, 116017452, 116017461, 116017803, 116019802, 116025648, 116027449, 116029347, 116032437, 116032840.
- Hexadecanoyl-[acp] => Hexadecanoic acid. Hexadecanoyl-[acp] + H2O <=> Acyl-carrier protein + Hexadecanoic acid (R01706, EC 3.1.2.14). Catalysed by fatty acyl-ACP thioesterase B: 115999631, 116012017, 116030155.
- Hexadecanoyl-[acp] => 3-Oxostearoyl-[acp]. Hexadecanoyl-[acp] + Malonyl-[acyl-carrier protein] <=> 3-Oxostearoyl-[acp] + Acyl-carrier protein + CO2 (R07762, EC 2.3.1.179). Catalysed by 3-oxoacyl-[acyl-carrier-protein] synthase II: 115995644, 115997338, 115999805, 116000088, 116007361, 116022770, 116024855, 116028523, 116032806, 116032868.
- 3-Oxostearoyl-[acp] => (3R)-3-Hydroxyoctadecanoyl-[acyl-carrier protein]. 3-Oxostearoyl-[acp] + NADPH + H+ <=> (3R)-3-Hydroxyoctadecanoyl-[acyl-carrier protein] + NADP+ (R07763, EC 1.1.1.100). Catalysed by 3-oxoacyl-[acyl-carrier protein] reductase: 116011767, 116028298, 116028774, 116032828.
- (3R)-3-Hydroxyoctadecanoyl-[acyl-carrier protein] => (2E)-Octadecenoyl-[acp]. (3R)-3-Hydroxyoctadecanoyl-[acyl-carrier protein] <=> (2E)-Octadecenoyl-[acp] + H2O (R07764, EC 2.3.1.-, 4.2.1.-). Catalysed by 3-hydroxyacyl-[acyl-carrier-protein] dehydratase: 116028634.
- (2E)-Octadecenoyl-[acp] => Octadecanoyl-[acyl-carrier protein]. (2E)-Octadecenoyl-[acp] + NADH + H+ <=> Octadecanoyl-[acyl-carrier protein] + NAD+ (R07765, EC 1.3.1.9). Catalysed by enoyl-[acyl-carrier protein] reductase I: 116004396, 116006824.
- Links Octadecanoyl-[acyl-carrier protein] and Oleoyl-[acyl-carrier protein]. Octadecanoyl-[acyl-carrier protein] + 2 Reduced ferredoxin + Oxygen + 2 H+ <=> Oleoyl-[acyl-carrier protein] + 2 Oxidized ferredoxin + 2 H2O (R03370, EC 1.14.19.2). Catalysed by acyl-[acyl-carrier protein] desaturase: 115996499, 116024162, 116024904, 116025215, 116027672, 116027803.
- Palmitoyl-CoA => Hexadecanoic acid. Palmitoyl-CoA + H2O <=> CoA + Hexadecanoic acid (R01274, EC 3.1.2.22). Catalysed by palmitoyl-protein thioesterase: 115996261, 116002493.
- 3-Oxostearoyl-CoA => 3-Hydroxyoctadecanoyl-CoA. 3-Oxostearoyl-CoA + NADPH + H+ <=> 3-Hydroxyoctadecanoyl-CoA + NADP+ (R07759, EC 1.1.1.330). Catalysed by 17beta-estradiol 17-dehydrogenase / very-long-chain 3-oxoacyl-CoA reductase: 116001834, 116018846, 116020741.
- 3-Hydroxyoctadecanoyl-CoA => (2E)-Octadecenoyl-CoA. 3-Hydroxyoctadecanoyl-CoA <=> (2E)-Octadecenoyl-CoA + H2O (R07760, EC 4.2.1.134). Catalysed by very-long-chain (3R)-3-hydroxyacyl-CoA dehydratase: 116013695, 116017021.
- (2E)-Octadecenoyl-CoA => Stearoyl-CoA. (2E)-Octadecenoyl-CoA + NADPH + H+ <=> Stearoyl-CoA + NADP+ (R07761, EC 1.3.1.93). Catalysed by very-long-chain enoyl-CoA reductase: 116014001.
- Links Oleoyl-CoA and Linoleoyl-CoA. Oleoyl-CoA + 2 Ferrocytochrome b5 + Oxygen + 2 H+ <=> Linoleoyl-CoA + 2 Ferricytochrome b5 + 2 H2O (R11043, EC 1.14.19.6). Catalysed by omega-6 fatty acid desaturase / acyl-lipid omega-6 desaturase (Delta-12 desaturase): 116007185, 116007582, 116007943, 116024476, 116029392.
- Malonate => Malonyl-CoA. ATP + Malonate + CoA <=> AMP + Diphosphate + Malonyl-CoA (R12300, EC 6.2.1.76, 6.2.1.-). Catalysed by malonyl-CoA/methylmalonyl-CoA synthetase: 115997392, 116010460.

The pathway described above: Fatty acid metabolism - Ipomoea triloba (trilobed morning glory)
KEGG pathway itr01212
Class: Pathway map

Modules complete in this genome
- beta-Oxidation, acyl-CoA synthesis (M00086)
- Fatty acid elongation in endoplasmic reticulum (M00415)
- Fatty acid biosynthesis, initiation (M00082)
- Fatty acid biosynthesis, elongation (M00083)
- beta-Oxidation (M00087)
